Path2Models BMID000000141134: Histidine metabolism
Organism: Clostridium cellulovorans (strain ATCC 35296 / DSM 3052 / OCM 3 / 743B)
12 reactions and 22 genes.
The model assigns no subsystems; reactions are grouped by the KEGG pathway of their KEGG reaction, so a group may be only a fragment of its pathway. Arrows are two-way because the pipeline did not curate directions.

1. N-Methylhistamine:oxygen oxidoreductase (deaminating) (copper-containing) (MNXR3522_i), EC 1.4.3.4
   H2O + N(tele)-methylhistaminium + dioxygen ⇌ NH4(+) + hydrogen peroxide + 1-methylimidazole-4-acetaldehyde  (intracellular)
   Genes: Clocel_1194

2. 1-(5-phospho-D-ribosyl)-ATP:diphosphate phospho-alpha-D-ribosyl-transferase (MNXR55088_i), EC 2.4.2.17
   ATP + 5-phosphoribosyl diphosphate ⇌ diphosphate(3-) + 1-(5-phospho-D-ribosyl)-ATP  (intracellular)
   Genes: Clocel_3925 or Clocel_3926 or MetaCyc_GIXD_4031_MONOMER

3. Phosphoribosyl-ATP pyrophosphohydrolase (MNXR4426_i), EC 3.6.1.31
   H(+) + diphosphate(3-) + 1-(5-phosphoribosyl)-5'-AMP ⇌ 1-(5-phospho-D-ribosyl)-ATP + H2O  (intracellular)
   Genes: Clocel_3918 or MetaCyc_GIXD_4024_MONOMER

4. 5-Amino-2-oxopentanoate:2-oxoglutarate aminotransferase (MNXR31722_i), EC 2.6.1.9
   3-(imidazol-4-yl)-2-oxopropyl phosphate(2-) + L-glutamate ⇌ L-histidinol phosphate(1-) + 2-oxoglutarate  (intracellular)
   Genes: Clocel_3179 or MetaCyc_GIXD_3266_MONOMER

5. L-Histidinol-phosphate phosphohydrolase (MNXR2969_i), EC 3.1.3.15
   L-histidinol(1+) + phosphate ⇌ L-histidinol phosphate(1-) + H2O  (intracellular)
   Genes: Clocel_3013 or Clocel_3917 or MetaCyc_GIXD_4029_MONOMER

6. D-erythro-1-(Imidazol-4-yl)glycerol 3-phosphate hydro-lyase (MNXR3090_i), EC 4.2.1.19
   3-(imidazol-4-yl)-2-oxopropyl phosphate(2-) + H2O ⇌ D-erythro-1-(imidazol-4-yl)glycerol 3-phosphate(2-)  (intracellular)
   Genes: Clocel_3923 or MetaCyc_GIXD_4029_MONOMER

7. R04558 (MNXR31741_i), EC 2.4.2.-, 4.1.3.-
   H(+) + D-erythro-1-(imidazol-4-yl)glycerol 3-phosphate(2-) + 5-amino-1-(5-phospho-D-ribosyl)imidazole-4-carboxamide(2-) + L-glutamate ⇌ 5-[(5-phospho-1-deoxy-D-ribulos-1-ylimino)methylamino]-1-(5-phospho-D-ribosyl)imidazole-4-carboxamide + L-glutamine zwitterion  (intracellular)
   Genes: Clocel_3920 or Clocel_3922 or MetaCyc_GIXD_4026_MONOMER

8. N-(5'-Phospho-D-ribosylformimino)-5-amino-1- (5''-phospho-D-ribosyl)-4-imidazolecarboxamide ketol-isomerase (MNXR4439_i), EC 5.3.1.16
   1-(5-phospho-D-ribosyl)-5-[(5-phospho-D-ribosylamino)methylideneamino]imidazole-4-carboxamide(4-) ⇌ 5-[(5-phospho-1-deoxy-D-ribulos-1-ylimino)methylamino]-1-(5-phospho-D-ribosyl)imidazole-4-carboxamide  (intracellular)
   Genes: Clocel_3921 or MetaCyc_GIXD_4027_MONOMER

9. 1-(5-phospho-D-ribosyl)-AMP 1,6-hydrolase (MNXR4424_i), EC 3.5.4.19
   1-(5-phospho-D-ribosyl)-5-[(5-phospho-D-ribosylamino)methylideneamino]imidazole-4-carboxamide(4-) ⇌ 1-(5-phosphoribosyl)-5'-AMP + H2O  (intracellular)
   Genes: Clocel_3919 or MetaCyc_GIXD_4025_MONOMER

10. S-adenosyl-L-methionine:L-histidine N-methyltransferase (MNXR790_i), EC 2.1.1.-
   H(+) + S-adenosyl-L-homocysteine + N(pros)-methyl-L-histidine ⇌ L-histidine zwitterion + S-adenosyl-L-methionine  (intracellular)
   Genes: Clocel_2657

11. L-histidinal:NAD+ oxidoreductase (MNXR59227_i), EC 1.1.1.23
   H2O + L-histidinal + NAD(+) ⇌ 2 H(+) + NADH(2-) + L-histidine zwitterion  (intracellular)
   Genes: Clocel_3924 or MetaCyc_GIXD_4030_MONOMER

12. L-Histidinol:NAD+ oxidoreductase (MNXR58251_i), EC 1.1.1.23
   H(+) + NADH(2-) + L-histidinal ⇌ L-histidinol(1+) + NAD(+)  (intracellular)
   Genes: Clocel_3924 or MetaCyc_GIXD_4030_MONOMER